Pathway: Degradation of aromatic compounds - Rickettsia prowazekii Katsinyian
KEGG pathway rps01220
Organism: Rickettsia prowazekii Katsinyian (Prokaryotes > Bacteria > Alphaproteobacteria > Rickettsia)
Derived from the reference map by orthology, which does not show that the pathway is active here.
Class: Pathway map

Microorganisms are known to be capable of degrading diverse chemical substances including man-made chemicals in the environment that are mostly aromatic compounds. This diagram illustrates combination patterns of reaction modules for biodegradation of aromatic compounds, consisting of three main types of ring dihydroxylation modules, followed by meta- or ortho-cleavage modules, together with an optional preprocessing module for converting methyl group to carboxyl group on the aromatic ring.

## Reactions
  Phenol => 4-Hydroxybenzoate. 4-Hydroxybenzoate <=> Phenol + CO2 (R01238, EC 4.1.1.61). Catalysed by flavin prenyltransferase: M9Y_02605.
